Cardiolipin Biosynthesis CL(16:0/20:3(5Z,8Z,11Z)/20:3(8Z,11Z,14Z)/20:3(8Z,11Z,14Z)) (SMP0083888, PW084906)

Organism: Caenorhabditis elegans
Category: Metabolic

Summary
Cardiolipin (CL) is an important component of the inner mitochondrial membrane where it constitutes about 20% of the total lipid composition. It is essential for the optimal function of numerous enzymes that are involved in mitochondrial energy metabolism (Wikipedia). Cardiolipin biosynthesis occurs mainly in the mitochondria, but there also exists an alternative synthesis route for CDP-diacylglycerol that takes place in the endoplasmic reticulum. This second route may supplement this pathway. All membrane-localized enzymes are coloured dark green in the image. First, dihydroxyacetone phosphate (or glycerone phosphate) from glycolysis is used by the cytosolic enzyme glycerol-3-phosphate dehydrogenase [NAD(+)] to synthesize sn-glycerol 3-phosphate. Second, the mitochondrial outer membrane enzyme glycerol-3-phosphate acyltransferase esterifies an acyl-group to the sn-1 position of sn-glycerol 3-phosphate to form 1-acyl-sn-glycerol 3-phosphate (lysophosphatidic acid or LPA). Third, the enzyme 1-acyl-sn-glycerol-3-phosphate acyltransferase converts LPA into phosphatidic acid (PA or 1,2-diacyl-sn-glycerol 3-phosphate) by esterifying an acyl-group to the sn-2 position of the glycerol backbone. PA is then transferred to the inner mitochondrial membrane to continue cardiolipin synthesis. Fourth, magnesium-dependent phosphatidate cytidylyltransferase catalyzes the conversion of PA into CDP-diacylglycerol. Fifth, CDP-diacylglycerol--glycerol-3-phosphate 3-phosphatidyltransferase synthesizes phosphatidylglycerophosphate (PGP). Sixth, phosphatidylglycerophosphatase and protein-tyrosine phosphatase dephosphorylates PGP to form phosphatidylglycerol (PG). Last, cardiolipin synthase catalyzes the synthesis of cardiolipin by transferring a phosphatidyl group from a second CDP-diacylglycerol to PG.

Proteins
Probable glycerol-3-phosphate dehydrogenase 2 (gpdh-2, P34517); Probable cardiolipin synthase (CMP-forming) (crls-1, O01916); Uncharacterized protein (F13D11.3, Q19388); CDP-diacylglycerol--glycerol-3-phosphate 3-phosphatidyltransferase (pgs-1, Q9BL79); Phosphatidate cytidylyltransferase (cdgs-1, P53439); Putative 1-acyl-sn-glycerol-3-phosphate acyltransferase acl-1 (acl-1, Q93841); Probable glycerol-3-phosphate acyltransferase, mitochondrial (acl-6, Q22949)

Metabolites
CDP-DG(16:0/20:3(5Z,8Z,11Z)); CDP-DG(20:3(8Z,11Z,14Z)/20:3(8Z,11Z,14Z)); CL(16:0/20:3(5Z,8Z,11Z)/20:3(8Z,11Z,14Z)/20:3(8Z,11Z,14Z)); Coenzyme A; Cytidine monophosphate; Cytidine triphosphate; Dihydroxyacetone phosphate; Glycerol 3-phosphate; Hydrogen Ion; LPA(16:0/0:0); Meadoyl-CoA; NAD; NADH; PA(16:0/20:3(5Z,8Z,11Z)); PG(16:0/20:3(5Z,8Z,11Z)); PGP(16:0/20:3(5Z,8Z,11Z)); Palmityl-CoA; Phosphate; Pyrophosphate; Water

Reactions
1. NADH + Dihydroxyacetone phosphate + Hydrogen Ion => NAD + Glycerol 3-phosphate; enzyme: Glycerol-3-phosphate dehydrogenase [NAD(+)], cytoplasmic (gpdh-2)
2. Palmityl-CoA + Glycerol 3-phosphate => Coenzyme A + LPA(16:0/0:0); enzyme: Probable glycerol-3-phosphate acyltransferase, mitochondrial (acl-6)
3. LPA(16:0/0:0) + Meadoyl-CoA => Coenzyme A + PA(16:0/20:3(5Z,8Z,11Z)); enzyme: Putative 1-acyl-sn-glycerol-3-phosphate acyltransferase acl-1 (acl-1)
4. Transport: PA(16:0/20:3(5Z,8Z,11Z)) [Mitochondrial Outer Membrane] => PA(16:0/20:3(5Z,8Z,11Z)) [Mitochondrial Inner Membrane]
5. Cytidine triphosphate + PA(16:0/20:3(5Z,8Z,11Z)) => Pyrophosphate + CDP-DG(16:0/20:3(5Z,8Z,11Z)); enzyme: Phosphatidate cytidylyltransferase (cdgs-1); EC 2.7.7.41
6. CDP-DG(16:0/20:3(5Z,8Z,11Z)) + Glycerol 3-phosphate => Cytidine monophosphate + PGP(16:0/20:3(5Z,8Z,11Z)); enzyme: CDP-diacylglycerol--glycerol-3-phosphate 3-phosphatidyltransferase (pgs-1); EC 2.7.8.5
7. Water + PGP(16:0/20:3(5Z,8Z,11Z)) => PG(16:0/20:3(5Z,8Z,11Z)) + Phosphate; enzyme: Uncharacterized protein (F13D11.3)
8. PG(16:0/20:3(5Z,8Z,11Z)) + CDP-DG(20:3(8Z,11Z,14Z)/20:3(8Z,11Z,14Z)) => Cytidine monophosphate + CL(16:0/20:3(5Z,8Z,11Z)/20:3(8Z,11Z,14Z)/20:3(8Z,11Z,14Z)); enzyme: Probable cardiolipin synthase (CMP-forming) (crls-1)

Linked pathways
Glycolysis via Dihydroxyacetone phosphate